SRR9222456.asm1 (Gibbons-Lab/2021_microbiome_course_data): Transport, Outer Membrane Porin
Organism: an organism or community that the file does not name
82 reactions and 7 genes.
The model file names no subsystems; reactions are grouped by the subsystem or pathway that their identifiers have in BiGG, VMH, KEGG or MetaCyc, so a group may be only a fragment of its pathway.

- 2',3'-Cyclic AMP [extracellular space] ⇌ 2',3'-Cyclic AMP [periplasm]. 23cAMP transport via diffusion (extracellular to periplasm), no gene assigned.
- 2',3'-Cyclic CMP [extracellular space] ⇌ 2',3'-Cyclic CMP [periplasm]. 23cCMP transport via diffusion (extracellular to periplasm), no gene assigned.
- 2',3'-Cyclic GMP [extracellular space] ⇌ 2',3'-Cyclic GMP [periplasm]. 23cGMP transport via diffusion (extracellular to periplasm), no gene assigned.
- 2',3'-Cyclic UMP [extracellular space] ⇌ 2',3'-Cyclic UMP [periplasm]. 23cUMP transport via diffusion (extracellular to periplasm), no gene assigned.
- 4-Aminobutanoate [extracellular space] ⇌ 4-Aminobutanoate [periplasm]. 4-aminobutyrate transport via diffusion (extracellular to periplasm), no gene assigned.
- N-Acetyl-D-glucosamine [extracellular space] ⇌ N-Acetyl-D-glucosamine [periplasm]. N-Acetyl-D-glucosamine transport via diffusion (extracellular to periplasm), no gene assigned.
- N-Acetylmuramate [extracellular space] → N-Acetylmuramate [periplasm]. N-acetylmuramate transport via diffusion (extracellular to periplasm), no gene assigned.
- Acetate [extracellular space] ⇌ Acetate [periplasm]. Acetate transport via diffusion (extracellular to periplasm), no gene assigned.
- Adenine [extracellular space] ⇌ Adenine [periplasm]. Adenine transport via diffusion (extracellular to periplasm), no gene assigned.
- 2-Aminoethylphosphonate [extracellular space] ⇌ 2-Aminoethylphosphonate [periplasm]. AEP transport via diffusion extracellular to periplasm, no gene assigned.
- L-Alanine [extracellular space] ⇌ L-Alanine [periplasm]. L-alanine transport via diffusion (extracellular to periplasm), no gene assigned.
- D-Allose [extracellular space] ⇌ D-Allose [periplasm]. Allose transport via diffusion (extracellular to periplasm), no gene assigned.
- N-Acetyl-D-glucosamine(anhydrous)N-Acetylmuramic acid [extracellular space] ⇌ N-Acetyl-D-glucosamine(anhydrous)N-Acetylmuramic acid [periplasm]. GlcNAc-anhMurNAc transport via diffusion (extracellular to periplasm), no gene assigned.
- Arbutin [extracellular space] → Arbutin [periplasm]. Arbutin transport via diffusion (extracellular to periplasm), no gene assigned.
- L-Arginine [extracellular space] ⇌ L-Arginine [periplasm]. L-arginine transport via diffusion (extracellular to periplasm), no gene assigned.
- L-Asparagine [extracellular space] ⇌ L-Asparagine [periplasm]. L-asparagine transport via diffusion (extracellular to periplasm), no gene assigned.
- Calcium [extracellular space] ⇌ Calcium [periplasm]. Calcium (Ca+2) transport via diffusion (extracellular to periplasm) (EC 3.6.3.8), encoded by k79_83_40.
- Cadmium [extracellular space] ⇌ Cadmium [periplasm]. Cadmium (Cd+2) transport via diffusion (extracellular to periplasm), no gene assigned.
- N,N'-diacetylchitobiose [extracellular space] ⇌ N,N'-diacetylchitobiose [periplasm]. Chitobiose transport via diffusion (extracellular to periplasm), no gene assigned.
- Cellobiose [extracellular space] ⇌ Cellobiose [periplasm]. Cellobiose transport transport via diffusion extracellular to periplasm, no gene assigned.
- Chloramphenicol [extracellular space] ⇌ Chloramphenicol [periplasm]. Chloramphenicol transport via diffusion (extracellular to periplasm), no gene assigned.
- CO2 [extracellular space] ⇌ CO2 [periplasm]. CO2 transport via diffusion (extracellular to periplasm), spontaneous (no gene).
- L-Carnitine [extracellular space] ⇌ L-Carnitine [periplasm]. L-carnitine transport via diffusion (extracellular to periplasm), no gene assigned.
- Cytidine [extracellular space] ⇌ Cytidine [periplasm]. Cytidine transport via diffusion (extracellular to periplasm), no gene assigned.
- D-Alanine [extracellular space] ⇌ D-Alanine [periplasm]. D-Alanine transport via diffusion (extracellular to periplasm), no gene assigned.
- DAMP [extracellular space] ⇌ DAMP [periplasm]. DAMP transport via diffusion (extracellular to periplasm), no gene assigned.
- DCMP [extracellular space] ⇌ DCMP [periplasm]. DCMP transport via diffusion (extracellular to periplasm), no gene assigned.
- 2-Dehydro-3-deoxy-D-gluconate [extracellular space] ⇌ 2-Dehydro-3-deoxy-D-gluconate [periplasm]. 2-dehydro-3-deoxy-D-gluconate transport via diffusion (extracellular to periplasm), no gene assigned.
- DTMP [extracellular space] ⇌ DTMP [periplasm]. DTMP transport via diffusion (extracellular to periplasm), no gene assigned.
- DUMP [extracellular space] ⇌ DUMP [periplasm]. DUMP transport via diffusion (extracellular to periplasm), no gene assigned.
- Fe2+ [extracellular space] ⇌ Fe2+ [periplasm]. Iron (II) transport via diffusion (extracellular to periplasm), encoded by k79_19_83.
- Sn-Glycero-3-phosphocholine [extracellular space] ⇌ Sn-Glycero-3-phosphocholine [periplasm]. Glycero-3-phosphocholine transport via diffusion (extracellular to periplasm), no gene assigned.
- Sn-Glycero-3-phosphoethanolamine [extracellular space] ⇌ Sn-Glycero-3-phosphoethanolamine [periplasm]. Glycero-3-phosphoethanolamine transport via diffusion (extracellular to periplasm), no gene assigned.
- Glycerophosphoglycerol [extracellular space] ⇌ Glycerophosphoglycerol [periplasm]. Glycerophoglycerol transport via diffusion (extracellular to periplasm), no gene assigned.
- Sn-Glycero-3-phospho-1-inositol [extracellular space] ⇌ Sn-Glycero-3-phospho-1-inositol [periplasm]. Glycero-3-phospho-1-inositol transport via diffusion (extracellular to periplasm), no gene assigned.
- Glycerophosphoserine [extracellular space] ⇌ Glycerophosphoserine [periplasm]. Glycerophosphserine transport via diffusion (extracellular to periplasm), no gene assigned.
- D-Glucuronate [extracellular space] ⇌ D-Glucuronate [periplasm]. D-glucuronat transport via diffusion (extracellular to periplasm), no gene assigned.
- L-Glutamine [extracellular space] ⇌ L-Glutamine [periplasm]. L-glutamine transport via diffusion (extracellular to periplasm), no gene assigned.
- Glycerol 2-phosphate [extracellular space] ⇌ Glycerol 2-phosphate [periplasm]. Glycerol-2-phosphate transport via diffusion (extracellular to periplasm), no gene assigned.
- Guanosine [extracellular space] ⇌ Guanosine [periplasm]. Guanosine transport via diffusion (extracellular to periplasm), no gene assigned.
- H2O [extracellular space] ⇌ H2O [periplasm]. H2O transport via diffusion (extracellular to periplasm), spontaneous (no gene).
- Hydrogen sulfide [extracellular space] ⇌ Hydrogen sulfide [periplasm]. H2s transport via diffusion (extracellular to periplasm), no gene assigned.
- Hydrogen [extracellular space] ⇌ Hydrogen [periplasm]. Hydrogen transport via diffusion (extracellular to periplasm), encoded by k79_15_10 and k79_15_11 and k79_15_2.
- Mercury charged 2 [extracellular space] ⇌ Mercury charged 2 [periplasm]. Mercury (Hg+2) transport via diffusion (extracellular to periplasm), no gene assigned.
- L-Histidine [extracellular space] ⇌ L-Histidine [periplasm]. L-histidine transport via diffusion (extracellular to periplasm), no gene assigned.
- Myo-Inositol [extracellular space] ⇌ Myo-Inositol [periplasm]. Inositol transport via diffusion (extracellular to periplasm), no gene assigned.
- L-alanine-L-glutamate [extracellular space] ⇌ L-alanine-L-glutamate [periplasm]. L-alanyl-L-glutamate transport via diffusion (extracellular to periplasm), no gene assigned.
- Lactose [extracellular space] ⇌ Lactose [periplasm]. Lactose transport via diffusion (extracellular to periplasm), no gene assigned.
- L-Lysine [extracellular space] ⇌ L-Lysine [periplasm]. L-lysine transport via diffusion (extracellular to periplasm), no gene assigned.
- 2(alpha-D-Mannosyl)-D-glycerate [extracellular space] ⇌ 2(alpha-D-Mannosyl)-D-glycerate [periplasm]. 2-O-alpha-mannosyl-D-glycerate transport via diffusion (extracellular to periplasm), no gene assigned.
- D-Mannose [extracellular space] ⇌ D-Mannose [periplasm]. D-mannose transport via diffusion (extracellular to periplasm), no gene assigned.
- Methanol [extracellular space] ⇌ Methanol [periplasm]. Methanol transport via diffusion (extracellular to periplasm), spontaneous (no gene).
- D-Methionine [extracellular space] ⇌ D-Methionine [periplasm]. D-methionine transport via diffusion (extracellular to periplasm), no gene assigned.
- Magnesium [extracellular space] ⇌ Magnesium [periplasm]. Magnesium (Mg+2) transport via diffusion (extracellular to periplasm), encoded by k79_19_102.
- Ammonium [extracellular space] ⇌ Ammonium [periplasm]. Ammonia transport via diffusion (extracellular to periplasm), spontaneous (no gene).
- NMN [extracellular space] ⇌ NMN [periplasm]. NMN transport via diffusion (extracellular to periplasm), no gene assigned.
- Nitrite [extracellular space] ⇌ Nitrite [periplasm]. Nitrite transport via diffusion (extracellular to periplasm), no gene assigned.
- Nitrate [extracellular space] ⇌ Nitrate [periplasm]. Nitrate transport via diffusion (extracellular to periplasm), no gene assigned.
- O2 [extracellular space] ⇌ O2 [periplasm]. Oxygen transport via diffusion (extracellular to periplasm), spontaneous (no gene).
- Ornithine [extracellular space] ⇌ Ornithine [periplasm]. Ornithine transport via diffusion (extracellular to periplasm), no gene assigned.
- Phenylacetaldehyde [extracellular space] ⇌ Phenylacetaldehyde [periplasm]. Phenethylacetaldehyde transport via diffusion (extracellular to periplasm), no gene assigned.
- Phenethylamine [extracellular space] ⇌ Phenethylamine [periplasm]. Phenethylamine transport via diffusion (extracellular to periplasm), no gene assigned.
- L-Prolinylglycine [extracellular space] ⇌ L-Prolinylglycine [periplasm]. L-Prolinylglycine transport via diffusion (extracellular to periplasm), no gene assigned.
- L-Proline [extracellular space] ⇌ L-Proline [periplasm]. L-proline transport via diffusion (extracellular to periplasm), no gene assigned.
- Pseudouridine [extracellular space] ⇌ Pseudouridine [periplasm]. Pseudouridine transport via diffusion (extracellular to periplasm), no gene assigned.
- Putrescine [extracellular space] ⇌ Putrescine [periplasm]. Putrescine transport via diffusion (extracellular to periplasm), no gene assigned.
- Alpha-D-Ribose 5-phosphate [extracellular space] ⇌ Alpha-D-Ribose 5-phosphate [periplasm]. Ribose 5-phosphate transport via diffusion (extracellular to periplasm), no gene assigned.
- Raffinose [extracellular space] ⇌ Raffinose [periplasm]. Raffinose transport transport via diffusion extracellular to periplasm, no gene assigned.
- Selenate [extracellular space] ⇌ Selenate [periplasm]. Selenate transport via diffusion (extracellular to periplasm), no gene assigned.
- Selenite [extracellular space] ⇌ Selenite [periplasm]. Selenite transport via diffusion (extracellular to periplasm), no gene assigned.
- Sulfite [extracellular space] ⇌ Sulfite [periplasm]. Sulfite transport via diffusion (extracellular to periplasm), no gene assigned.
- Sulfate [extracellular space] ⇌ Sulfate [periplasm]. Sulfate transport via diffusion (extracellular to periplasm), encoded by k79_53_33.
- Sucrose [extracellular space] ⇌ Sucrose [periplasm]. Sucrose transport transport via diffusion (extracellular to periplasm), no gene assigned.
- D-Tagatose [extracellular space] ⇌ D-Tagatose [periplasm]. D Tagatose transport via diffusion extracellular to periplasm, no gene assigned.
- Tetrathionate [extracellular space] ⇌ Tetrathionate [periplasm]. Tetrathionate transport via diffusion extracellular to periplasm, no gene assigned.
- L-Threonine O-3-phosphate [extracellular space] ⇌ L-Threonine O-3-phosphate [periplasm]. Phospho-L-threonine transport via diffusion (extracellular to periplasm), no gene assigned.
- Trehalose [extracellular space] ⇌ Trehalose [periplasm]. Trehalose transport via diffusion (extracellular to periplasm), no gene assigned.
- UDPglucose [extracellular space] ⇌ UDPglucose [periplasm]. UDPglucose transport via diffusion (extracellular to periplasm), no gene assigned.
- Urate [extracellular space] ⇌ Urate [periplasm]. Uric acid transport, no gene assigned.
- Uracil [extracellular space] ⇌ Uracil [periplasm]. Uracil transport via diffusion (extracellular to periplasm), no gene assigned.
- Xanthine [extracellular space] ⇌ Xanthine [periplasm]. Xanthine transport via diffusion (extracellular to periplasm), no gene assigned.
- D-Xylose [extracellular space] ⇌ D-Xylose [periplasm]. D-xylose transport via diffusion (extracellular to periplasm), no gene assigned.